Glycine, serine and threonine metabolism in an organism or community that the file does not name
Subsystem of SRR9222138.asm1 (Gibbons-Lab/2021_microbiome_course_data), a genome-scale metabolic model of an organism or community that the file does not name. It holds 8 reactions and 11 genes.
The model file names no subsystems; reactions are grouped by the subsystem or pathway that their identifiers have in BiGG, VMH, KEGG or MetaCyc, so a group may be only a fragment of its pathway.

reaction | equation | compartment | EC | gene rule | PMID
CHOLD3 | Choline + Nicotinamide adenine dinucleotide phosphate → Betaine aldehyde + H+ + Nicotinamide adenine dinucleotide phosphate - reduced | cytosol | - | k141_34_103 | -
Betaine-aldehyde dehydrogenase | Betaine aldehyde + H2O + Nicotinamide adenine dinucleotide → Glycine betaine + 2 H+ + Nicotinamide adenine dinucleotide - reduced | cytosol | 1.2.1.8 | k141_82_325 | -
Glycine-cleavage complex | Glycine + H+ + Lipoylprotein S2X → S Aminomethyldihydrolipoylprotein CH6NS2X + CO2 | cytosol | 1.4.4.2 | k141_137_21 or (k141_124_15 and k141_137_21) or (k141_137_21 and k141_68_122 and k141_68_7) | -
2-Oxobutanoate dehydrogenase, cytosolic | 2-Oxobutanoate + Coenzyme A + Nicotinamide adenine dinucleotide → CO2 + Nicotinamide adenine dinucleotide - reduced + Propanoyl-CoA | cytosol | - | (k141_20_3 and k141_68_7) or (k141_20_3 and k141_75_9) | -
SERDA | L-Serine → 2-aminoprop-2-enoate + H2O + H+ | cytosol | - | k141_85_18 | -
APDH | 2-aminoprop-2-enoate + H2O + H+ → Ammonium + Pyruvate | cytosol | - | - | -
Serine racemase | L-Serine ⇌ D-Serine | cytosol | 5.1.1.10, 5.1.1.18 | k141_12_6 | -
L-serine ammonia-lyase | L-Serine → H+ + Ammonia + Pyruvate | cytosol | 4.3.1.15, 4.3.1.17, 4.3.1.19 | k141_129_85 | -